Vitamin B6 metabolism in Xylella fastidiosa
Subsystem of KBase model GCF_001456315.1, a genome-scale metabolic model of Xylella fastidiosa. It holds 8 reactions and 6 genes.
The model file names no subsystems; reactions are grouped by the subsystem or pathway that their identifiers have in BiGG, VMH, KEGG or MetaCyc, so a group may be only a fragment of its pathway.

1. pyridoxine 5'-phosphate synthase, EC 2.6.99.2
   1-deoxy-D-xylulose5-phosphate + 3-Amino-2-oxopropyl phosphate => 2 H2O + Phosphate + H+ + Pyridoxine phosphate  (cytosol)
   Genes: XFHB_RS00245

2. Pyridoxine 5-phosphate:oxygen oxidoreductase (deaminating), EC 1.4.3.5
   O2 + Pyridoxine phosphate => Pyridoxal phosphate + H2O2  (cytosol)
   Genes: XFHB_RS09555

3. D-erythrose 4-phosphate:NAD+ oxidoreductase, EC 1.2.1.72
   H2O + NAD + D-Erythrose4-phosphate => NADH + 2 H+ + 4-Phosphoerythronate  (cytosol)
   Genes: XFHB_RS01975

4. Pyridoxamine-5'-phosphate:oxygen oxidoreductase (deaminating), EC 1.4.3.5
   H2O + O2 + Pyridoxamine phosphate => NH3 + Pyridoxal phosphate + H2O2  (cytosol)
   Genes: XFHB_RS09555

5. NAD-dependent threonine 4-phosphate dehydrogenase, EC 1.1.1.262
   NAD + 4-(Phosphonooxy)-threonine <=> NADH + H+ + 2-Amino-3-oxo-4-phosphonooxybutyrate  (cytosol)
   Genes: XFHB_RS11830

6. O-Phospho-4-hydroxy-L-threonine phospho-lyase (adding water), EC 4.2.3.1
   H2O + 4-(Phosphonooxy)-threonine => Phosphate + 4-Hydroxy-L-threonine  (cytosol)
   Genes: XFHB_RS09050

7. O-Phospho-4-hydroxy-L-threonine:2-oxoglutarate aminotransferase, EC 2.6.1.52
   2-Oxoglutarate + 4-(Phosphonooxy)-threonine <=> L-Glutamate + 2-Oxo-3-hydroxy-4-phosphobutanoate  (cytosol)
   Genes: XFHB_RS03690

8. Pyridoxal 5-phosphate synthase
   L-Glutamine + Glyceraldehyde3-phosphate + D-Ribulose5-phosphate => 3 H2O + Phosphate + Pyridoxal phosphate + L-Glutamate + H+  (cytosol)